. (ModelSEED/MicrobiomeNotebooks): Fatty Acid Degradation
Organism: Alistipes senegalensis JC50
10 reactions and 3 genes.
The model file names no subsystems; reactions are grouped by the subsystem or pathway that their identifiers have in BiGG, VMH, KEGG or MetaCyc, so a group may be only a fragment of its pathway.

1. Octanoyl-CoA:oxygen 2-oxidoreductase, EC 1.3.3.6, 1.3.99.-, 1.3.99.13
   FAD + H+ + Octanoyl-CoA <-> FADH2 + (2E)-Octenoyl-CoA  (cytosol)
   Genes: DBJPFP_13555

2. Lauroyl-CoA:(acceptor) 2,3-oxidoreductase, EC 1.3.3.6, 1.3.99.-, 1.3.99.13
   FAD + H+ + Lauroyl-CoA <-> FADH2 + (2E)-Dodecenoyl-CoA  (cytosol)
   Genes: DBJPFP_13555

3. Acetyl-CoA:acetyl-CoA C-acetyltransferase, EC 2.3.1.9
   2 Acetyl-CoA <-> CoA + Acetoacetyl-CoA  (cytosol)
   Genes: DBJPFP_07240 or DBJPFP_07265

4. Decanoyl-CoA:(acceptor) 2,3-oxidoreductase, EC 1.3.3.6, 1.3.99.-, 1.3.99.13
   FAD + H+ + Decanoyl-CoA <-> FADH2 + (2E)-Decenoyl-CoA  (cytosol)
   Genes: DBJPFP_13555

5. Tetradecanoyl-CoA:(acceptor) 2,3-oxidoreductase, EC 1.3.3.6, 1.3.99.-, 1.3.99.13
   FAD + H+ + Myristoyl-CoA <-> FADH2 + (2E)-Tetradecenoyl-CoA  (cytosol)
   Genes: DBJPFP_13555

6. Palmitoyl-CoA:oxygen 2-oxidoreductase, EC 1.3.3.6, 1.3.8.9, 1.3.99.-
   FAD + H+ + Palmitoyl-CoA <-> FADH2 + (2E)-Hexadecenoyl-CoA  (cytosol)
   Genes: DBJPFP_13555

7. Hexanoyl-CoA:(acceptor) 2,3-oxidoreductase, EC 1.3.3.6, 1.3.8.1, 1.3.99.-
   FAD + H+ + Hexanoyl-CoA <-> FADH2 + (2E)-Hexenoyl-CoA  (cytosol)
   Genes: DBJPFP_13555

8. Glutarate:CoA ligase (ADP-forming), EC 6.2.1.6
   ATP + CoA + H+ + Glutarate -> ADP + Phosphate + Glutaryl-CoA  (cytosol)

9. Glutaryl-CoA:(acceptor) 2,3-oxidoreductase (decarboxylating), EC 1.3.99.7
   FAD + H+ + Glutaryl-CoA -> CO2 + Crotonyl-CoA + FADH2  (cytosol)
   Genes: DBJPFP_13555

10. Butanoyl-CoA:oxygen 2-oxidoreductase, EC 1.3.3.6, 1.3.8.1, 1.3.99.-
   Crotonyl-CoA + FADH2 -> FAD + H+ + Butyryl-CoA  (cytosol)
   Genes: DBJPFP_13555